One subsystem of Parabacteroides distasonis ATCC 8503 (maitevs/proyecto_redes), a genome-scale metabolic model of Parabacteroides distasonis ATCC 8503: 7 reactions and 9 genes.
The model file names no subsystems; reactions are grouped by the subsystem or pathway that their identifiers have in BiGG, VMH, KEGG or MetaCyc, so a group may be only a fragment of its pathway.

1. O-acetylhomoserine (thiol)-lyase, EC 2.5.1.49
   O-Acetyl-L-homoserine + Hydrosulfide => Acetate + L-homocysteine  (cytosol)
   Genes: 435591_13_2530_peg or 435591_13_3725_peg

2. Methionine Synthase, EC 2.1.1.13
   5-Methyltetrahydrofolate + L-homocysteine => 5,6,7,8-Tetrahydrofolate + L-methionine  (cytosol)
   Genes: 435591_13_404_peg

3. Methionine Adenosyltransferase, EC 2.5.1.6
   ATP-energy + H2O + L-methionine => S-Adenosyl-L-methionine + phosphate + Diphosphate  (cytosol)
   Genes: 435591_18_peg_2442

4. Cystathionine Beta-Synthase, EC 4.2.1.22
   L-homocysteine + L-serine => L-cystathionine + H2O  (cytosol)
   Genes: 435591_13_953_5_peg

5. Cystathionine b-lyase, EC 4.4.1.8
   L-cystathionine + H2O => L-homocysteine + Ammonium + Pyruvate  (cytosol)
   Genes: 435591_13_965_peg

6. Homoserine O-succinyltransferase, EC 2.3.1.46
   L-homoserine + Succinyl-CoA => CoA + O-Succinyl-L-homoserine  (cytosol)
   Genes: 435591_13_1476_peg

7. O-succinylhomoserine lyase (H2S), irreversible, EC 2.5.1.-, 2.5.1.48
   Hydrosulfide + O-Succinyl-L-homoserine => L-homocysteine + Succinate  (cytosol)
   Genes: 435591_18_peg_3842 or 435591_18_peg_2588

Subsystem: Methionine Metabolism